# Biosynthesis of amino acids - Arachidicoccus ginsenosidivorans
KEGG pathway agi01230
Organism: Arachidicoccus ginsenosidivorans (Prokaryotes > Bacteria > Bacteroidota > Arachidicoccus)
Derived from the reference map by orthology, which does not show that the pathway is active here.
Class: Pathway map

[Valine/isoleucine biosynthesis, pyruvate => valine / 2-oxobutanoate => isoleucine (module M00019, complete in this genome)]
Step 1: Pyruvate => (S)-2-Acetolactate. (S)-2-Acetolactate + CO2 <=> 2 Pyruvate (R00226, EC 2.2.1.6). Catalysed by acetolactate synthase I/II/III large subunit: ilvB (FSB73_17435); acetolactate synthase I/III small subunit: ilvN (FSB73_17440).
Step 2: (S)-2-Acetolactate <=> 3-Hydroxy-3-methyl-2-oxobutanoic acid (R05071, EC 1.1.1.86). Catalysed by ketol-acid reductoisomerase: ilvC (FSB73_17450).
Step 3: 3-Hydroxy-3-methyl-2-oxobutanoic acid => (R)-2,3-Dihydroxy-3-methylbutanoate. (R)-2,3-Dihydroxy-3-methylbutanoate + NADP+ <=> 3-Hydroxy-3-methyl-2-oxobutanoic acid + NADPH + H+ (R04440, EC 1.1.1.86). Catalysed by ketol-acid reductoisomerase: ilvC.
- Alternative to steps 2-3: (S)-2-Acetolactate => (R)-2,3-Dihydroxy-3-methylbutanoate. (R)-2,3-Dihydroxy-3-methylbutanoate + NADP+ <=> (S)-2-Acetolactate + NADPH + H+ (R04439, EC 1.1.1.86). Catalysed by ketol-acid reductoisomerase: ilvC.
Step 4: (R)-2,3-Dihydroxy-3-methylbutanoate => 3-Methyl-2-oxobutanoic acid. (R)-2,3-Dihydroxy-3-methylbutanoate <=> 3-Methyl-2-oxobutanoic acid + H2O (R04441, EC 4.2.1.9). Catalysed by dihydroxy-acid dehydratase: ilvD (FSB73_12105), ilvD (FSB73_17430).
Step 5: 3-Methyl-2-oxobutanoic acid <=> L-Valine. L-Valine + 2-Oxoglutarate <=> 3-Methyl-2-oxobutanoic acid + L-Glutamate (R01214, EC 2.6.1.42). Catalysed by branched-chain amino acid aminotransferase: FSB73_15865.
Step 6: New starting compound: 2-Oxobutanoate => (S)-2-Aceto-2-hydroxybutanoate. Pyruvate + 2-Oxobutanoate <=> (S)-2-Aceto-2-hydroxybutanoate + CO2 (R08648, EC 2.2.1.6). Catalysed by acetolactate synthase I/II/III large subunit: ilvB; acetolactate synthase I/III small subunit: ilvN.
Step 7: (S)-2-Aceto-2-hydroxybutanoate <=> (R)-3-Hydroxy-3-methyl-2-oxopentanoate (R05069, EC 1.1.1.86). Catalysed by ketol-acid reductoisomerase: ilvC.
Step 8: (R)-3-Hydroxy-3-methyl-2-oxopentanoate => (R)-2,3-Dihydroxy-3-methylpentanoate. (R)-2,3-Dihydroxy-3-methylpentanoate + NADP+ <=> (R)-3-Hydroxy-3-methyl-2-oxopentanoate + NADPH + H+ (R05068, EC 1.1.1.86). Catalysed by ketol-acid reductoisomerase: ilvC.
Step 9: (R)-2,3-Dihydroxy-3-methylpentanoate => (S)-3-Methyl-2-oxopentanoic acid. (R)-2,3-Dihydroxy-3-methylpentanoate <=> (S)-3-Methyl-2-oxopentanoic acid + H2O (R05070, EC 4.2.1.9). Catalysed by dihydroxy-acid dehydratase: ilvD.
Step 10: (S)-3-Methyl-2-oxopentanoic acid <=> L-Isoleucine. L-Isoleucine + 2-Oxoglutarate <=> (S)-3-Methyl-2-oxopentanoic acid + L-Glutamate (R02199, EC 2.6.1.42). Catalysed by branched-chain amino acid aminotransferase: FSB73_15865.

[Glycolysis, core module involving three-carbon compounds (module M00002, complete in this genome)]
Step 1: Glycerone phosphate <=> D-Glyceraldehyde 3-phosphate. D-Glyceraldehyde 3-phosphate <=> Glycerone phosphate (R01015, EC 5.3.1.1). Catalysed by triosephosphate isomerase (TIM): FSB73_11565.
Step 2: D-Glyceraldehyde 3-phosphate <=> 3-Phospho-D-glyceroyl phosphate. D-Glyceraldehyde 3-phosphate + Orthophosphate + NAD+ <=> 3-Phospho-D-glyceroyl phosphate + NADH + H+ (R01061, EC 1.2.1.12). Catalysed by glyceraldehyde 3-phosphate dehydrogenase (phosphorylating): gap (FSB73_00885), gap (FSB73_08860).
Step 3: 3-Phospho-D-glyceroyl phosphate <=> 3-Phospho-D-glycerate. ATP + 3-Phospho-D-glycerate <=> ADP + 3-Phospho-D-glyceroyl phosphate (R01512, EC 2.7.2.3). Catalysed by phosphoglycerate kinase: FSB73_10035.
Step 4: 3-Phospho-D-glycerate <=> 2-Phospho-D-glycerate. 2-Phospho-D-glycerate <=> 3-Phospho-D-glycerate (R01518, EC 5.4.2.11). Catalysed by 2,3-bisphosphoglycerate-dependent phosphoglycerate mutase: FSB73_17990.
Step 5: 2-Phospho-D-glycerate <=> Phosphoenolpyruvate. 2-Phospho-D-glycerate <=> Phosphoenolpyruvate + H2O (R00658, EC 4.2.1.11). Catalysed by enolase 1/2/3: FSB73_15310.
Step 6: Phosphoenolpyruvate => Pyruvate. ATP + Pyruvate <=> ADP + Phosphoenolpyruvate (R00200, EC 2.7.1.40). Catalysed by pyruvate kinase: pyk (FSB73_14105).

[Threonine biosynthesis, aspartate => homoserine => threonine (module M00018, complete in this genome)]
Step 1: L-Aspartate => 4-Phospho-L-aspartate. ATP + L-Aspartate <=> ADP + 4-Phospho-L-aspartate (R00480, EC 2.7.2.4). Catalysed by aspartate kinase: FSB73_13775, FSB73_15050; bifunctional aspartokinase / homoserine dehydrogenase 1: thrA (FSB73_05240).
Step 2: 4-Phospho-L-aspartate => L-Aspartate 4-semialdehyde. L-Aspartate 4-semialdehyde + Orthophosphate + NADP+ <=> 4-Phospho-L-aspartate + NADPH + H+ (R02291, EC 1.2.1.11). Catalysed by aspartate-semialdehyde dehydrogenase: FSB73_14935.
Step 3: L-Aspartate 4-semialdehyde => L-Homoserine. L-Homoserine + NAD+ <=> L-Aspartate 4-semialdehyde + NADH + H+ (R01773, EC 1.1.1.3). Catalysed by bifunctional aspartokinase / homoserine dehydrogenase 1: thrA. Alternatively: L-Homoserine + NADP+ <=> L-Aspartate 4-semialdehyde + NADPH + H+ (R01775, EC 1.1.1.3). Catalysed by bifunctional aspartokinase / homoserine dehydrogenase 1: thrA.
Step 4: L-Homoserine => O-Phospho-L-homoserine. ATP + L-Homoserine <=> ADP + O-Phospho-L-homoserine (R01771, EC 2.7.1.39). Catalysed by homoserine kinase: FSB73_05245.
Step 5: O-Phospho-L-homoserine => L-Threonine. O-Phospho-L-homoserine + H2O <=> L-Threonine + Orthophosphate (R01466, EC 4.2.3.1). Catalysed by threonine synthase: thrC (FSB73_05250).

[Pentose phosphate pathway, non-oxidative phase, fructose-6P => ribose-5P (module M00007, complete in this genome)]
Step 1: D-Fructose 6-phosphate + D-Glyceraldehyde 3-phosphate <=> D-Erythrose 4-phosphate + D-Xylulose 5-phosphate (R01067, EC 2.2.1.1). Catalysed by transketolase: FSB73_10020, FSB73_13950.
Step 2: D-Erythrose 4-phosphate + D-Fructose 6-phosphate <=> Sedoheptulose 7-phosphate + D-Glyceraldehyde 3-phosphate. Sedoheptulose 7-phosphate + D-Glyceraldehyde 3-phosphate <=> D-Erythrose 4-phosphate + D-Fructose 6-phosphate (R08575, EC 2.2.1.2). Catalysed by transaldolase: fsa (FSB73_02655).
Step 3: Sedoheptulose 7-phosphate + D-Glyceraldehyde 3-phosphate <=> D-Ribose 5-phosphate + D-Xylulose 5-phosphate (R01641, EC 2.2.1.1). Catalysed by transketolase: FSB73_10020, FSB73_13950.
Step 4: D-Xylulose 5-phosphate <=> D-Ribulose 5-phosphate. D-Ribulose 5-phosphate <=> D-Xylulose 5-phosphate (R01529, EC 5.1.3.1). Catalysed by ribulose-phosphate 3-epimerase: FSB73_02440.
Step 5: D-Ribulose 5-phosphate <=> D-Ribose 5-phosphate. D-Ribose 5-phosphate <=> D-Ribulose 5-phosphate (R01056, EC 5.3.1.6). Catalysed by ribose 5-phosphate isomerase A: rpiA (FSB73_09300).

[Citrate cycle, first carbon oxidation, oxaloacetate => 2-oxoglutarate (module M00010, complete in this genome)]
Step 1: Oxaloacetate + Acetyl-CoA => Citrate. Citrate + CoA <=> Acetyl-CoA + H2O + Oxaloacetate (R00351, EC 2.3.3.1, 2.3.3.5). Catalysed by citrate synthase: FSB73_09165; 2-methylcitrate synthase: prpC (FSB73_05900).
Step 2: Citrate => Isocitrate. Citrate <=> cis-Aconitate + H2O (R01325, EC 4.2.1.3). Catalysed by aconitate hydratase: FSB73_02680. Then: Isocitrate <=> cis-Aconitate + H2O (R01900, EC 4.2.1.3). Catalysed by aconitate hydratase: FSB73_02680. Alternatively: Citrate <=> Isocitrate (R01324, EC 4.2.1.3). Catalysed by aconitate hydratase: FSB73_02680.
Step 3: Isocitrate => 2-Oxoglutarate. Isocitrate + NADP+ <=> Oxalosuccinate + NADPH + H+ (R01899, EC 1.1.1.42). Catalysed by isocitrate dehydrogenase: FSB73_01960, FSB73_14650. Then: Oxalosuccinate <=> 2-Oxoglutarate + CO2 (R00268, EC 1.1.1.42). Catalysed by isocitrate dehydrogenase: FSB73_01960, FSB73_14650. Alternatively: Isocitrate + NADP+ <=> 2-Oxoglutarate + CO2 + NADPH + H+ (R00267, EC 1.1.1.42). Catalysed by isocitrate dehydrogenase: FSB73_01960, FSB73_14650.

[Methionine biosynthesis, aspartate => homoserine => methionine (module M00017, partly present)]
Step 1: L-Aspartate => 4-Phospho-L-aspartate. Reaction R00480 (FSB73_13775, FSB73_15050, thrA), as in step 1 of module M00018.
Step 2: 4-Phospho-L-aspartate => L-Aspartate 4-semialdehyde. Reaction R02291 (FSB73_14935), as in step 2 of module M00018.
Step 3: L-Aspartate 4-semialdehyde => L-Homoserine. Reaction R01773 (thrA), as in step 3 of module M00018. Alternatively: Reaction R01775 (thrA), as in step 3 of module M00018.
Step 4: L-Homoserine => O-Succinyl-L-homoserine. Succinyl-CoA + L-Homoserine <=> CoA + O-Succinyl-L-homoserine (R01777, EC 2.3.1.46). Catalysed by homoserine O-acetyltransferase/O-succinyltransferase: metX (FSB73_05970).
Step 5: O-Succinyl-L-homoserine => L-Cystathionine. Reaction R03260. No gene is listed for this step.
Step 6: From the product of step 3: L-Homoserine => O-Phospho-L-homoserine. Reaction R01771 (FSB73_05245), as in step 4 of module M00018.
Step 7: O-Phospho-L-homoserine => L-Cystathionine. Reaction R13363. No gene is listed for this step.
Step 8: L-Cystathionine => L-Homocysteine. L-Cystathionine + H2O <=> L-Homocysteine + Ammonia + Pyruvate (R01286, EC 4.4.1.13). Catalysed by cysteine-S-conjugate beta-lyase: FSB73_18415.
Step 9: L-Homocysteine => L-Methionine. 5-Methyltetrahydrofolate + L-Homocysteine <=> Tetrahydrofolate + L-Methionine (R00946, EC 2.1.1.13). Catalysed by 5-methyltetrahydrofolate--homocysteine methyltransferase: FSB73_18580. Alternatively: 5-Methyltetrahydropteroyltri-L-glutamate + L-Homocysteine <=> Tetrahydropteroyltri-L-glutamate + L-Methionine (R04405, EC 2.1.1.14). Catalysed by 5-methyltetrahydropteroyltriglutamate--homocysteine methyltransferase: metE (FSB73_13165).

[Lysine biosynthesis, DAP aminotransferase pathway, aspartate => lysine (module M00527, partly present)]
Step 1: L-Aspartate => 4-Phospho-L-aspartate. Reaction R00480 (FSB73_13775, FSB73_15050, thrA), as in step 1 of module M00018.
Step 2: 4-Phospho-L-aspartate => L-Aspartate 4-semialdehyde. Reaction R02291 (FSB73_14935), as in step 2 of module M00018.
Step 3: L-Aspartate 4-semialdehyde => (2S,4S)-4-Hydroxy-2,3,4,5-tetrahydrodipicolinate. L-Aspartate 4-semialdehyde + Pyruvate <=> (2S,4S)-4-Hydroxy-2,3,4,5-tetrahydrodipicolinate + H2O (R10147, EC 4.3.3.7). Catalysed by 4-hydroxy-tetrahydrodipicolinate synthase: FSB73_18990.
Step 4: (2S,4S)-4-Hydroxy-2,3,4,5-tetrahydrodipicolinate => 2,3,4,5-Tetrahydrodipicolinate. 2,3,4,5-Tetrahydrodipicolinate + NAD+ + H2O <=> (2S,4S)-4-Hydroxy-2,3,4,5-tetrahydrodipicolinate + NADH + H+ (R04198, EC 1.17.1.8). Catalysed by 4-hydroxy-tetrahydrodipicolinate reductase: dapB (FSB73_17520). Alternatively: 2,3,4,5-Tetrahydrodipicolinate + NADP+ + H2O <=> (2S,4S)-4-Hydroxy-2,3,4,5-tetrahydrodipicolinate + NADPH + H+ (R04199, EC 1.17.1.8). Catalysed by 4-hydroxy-tetrahydrodipicolinate reductase: dapB.
Step 5: 2,3,4,5-Tetrahydrodipicolinate => LL-2,6-Diaminoheptanedioate. LL-2,6-Diaminoheptanedioate + 2-Oxoglutarate <=> 2,3,4,5-Tetrahydrodipicolinate + L-Glutamate + H2O (R07613, EC 2.6.1.83). Catalysed by LL-diaminopimelate aminotransferase: FSB73_15350.
Step 6: LL-2,6-Diaminoheptanedioate <=> meso-2,6-Diaminoheptanedioate (R02735, EC 5.1.1.7). Catalysed by diaminopimelate epimerase: FSB73_01585.
Step 7: meso-2,6-Diaminoheptanedioate => L-Lysine. Reaction R00451. No gene is listed for this step.

[Tryptophan biosynthesis, chorismate => tryptophan (module M00023, partly present)]
Step 1: Chorismate => Anthranilate. Chorismate + Ammonia <=> Anthranilate + Pyruvate + H2O (R00985, EC 4.1.3.27). Catalysed by anthranilate synthase component I: FSB73_16295; anthranilate synthase component II: FSB73_16290. Alternatively: Chorismate + L-Glutamine <=> Anthranilate + Pyruvate + L-Glutamate (R00986, EC 4.1.3.27). Catalysed by anthranilate synthase component I: FSB73_16295; anthranilate synthase component II: FSB73_16290.
Step 2: Anthranilate => N-(5-Phospho-D-ribosyl)anthranilate. N-(5-Phospho-D-ribosyl)anthranilate + Diphosphate <=> Anthranilate + 5-Phospho-alpha-D-ribose 1-diphosphate (R01073, EC 2.4.2.18). Catalysed by anthranilate phosphoribosyltransferase: trpD (FSB73_16285).
Step 3: N-(5-Phospho-D-ribosyl)anthranilate <=> 1-(2-Carboxyphenylamino)-1-deoxy-D-ribulose 5-phosphate (R03509, EC 5.3.1.24). Catalysed by phosphoribosylanthranilate isomerase: FSB73_16275.
Step 4: 1-(2-Carboxyphenylamino)-1-deoxy-D-ribulose 5-phosphate => Indoleglycerol phosphate. 1-(2-Carboxyphenylamino)-1-deoxy-D-ribulose 5-phosphate <=> Indoleglycerol phosphate + CO2 + H2O (R03508, EC 4.1.1.48). Catalysed by indole-3-glycerol phosphate synthase: trpC (FSB73_16280).
Step 5: Indoleglycerol phosphate => L-Tryptophan. L-Serine + Indoleglycerol phosphate <=> L-Tryptophan + D-Glyceraldehyde 3-phosphate + H2O (R02722, EC 4.2.1.20). Catalysed by tryptophan synthase alpha chain: FSB73_16255.

[Histidine biosynthesis, PRPP => histidine (module M00026, partly present)]
Step 1: 5-Phospho-alpha-D-ribose 1-diphosphate => 1-(5-Phospho-D-ribosyl)-ATP. 1-(5-Phospho-D-ribosyl)-ATP + Diphosphate <=> ATP + 5-Phospho-alpha-D-ribose 1-diphosphate (R01071, EC 2.4.2.17). Catalysed by ATP phosphoribosyltransferase: FSB73_16925.
Step 2: 1-(5-Phospho-D-ribosyl)-ATP => Phosphoribosyl-AMP. Reaction R04035. No gene is listed for this step.
Step 3: Phosphoribosyl-AMP => 5-(5-Phospho-D-ribosylaminoformimino)-1-(5-phosphoribosyl)-imidazole-4-carboxamide. Reaction R04037. No gene is listed for this step.
Step 4: 5-(5-Phospho-D-ribosylaminoformimino)-1-(5-phosphoribosyl)-imidazole-4-carboxamide <=> N-(5'-Phospho-D-1'-ribulosylformimino)-5-amino-1-(5''-phospho-D-ribosyl)-4-imidazolecarboxamide (R04640, EC 5.3.1.16). Catalysed by phosphoribosylformimino-5-aminoimidazole carboxamide ribotide isomerase: hisA (FSB73_14645).
Step 5: N-(5'-Phospho-D-1'-ribulosylformimino)-5-amino-1-(5''-phospho-D-ribosyl)-4-imidazolecarboxamide => D-erythro-1-(Imidazol-4-yl)glycerol 3-phosphate. N-(5'-Phospho-D-1'-ribulosylformimino)-5-amino-1-(5''-phospho-D-ribosyl)-4-imidazolecarboxamide + L-Glutamine <=> D-erythro-1-(Imidazol-4-yl)glycerol 3-phosphate + 1-(5'-Phosphoribosyl)-5-amino-4-imidazolecarboxamide + L-Glutamate (R04558, EC 4.3.2.10). Catalysed by imidazole glycerol-phosphate synthase subunit HisF: hisF (FSB73_15490); imidazole glycerol-phosphate synthase subunit HisH: hisH (FSB73_16250).
Step 6: D-erythro-1-(Imidazol-4-yl)glycerol 3-phosphate => 3-(Imidazol-4-yl)-2-oxopropyl phosphate. D-erythro-1-(Imidazol-4-yl)glycerol 3-phosphate <=> 3-(Imidazol-4-yl)-2-oxopropyl phosphate + H2O (R03457, EC 4.2.1.19). Catalysed by imidazoleglycerol-phosphate dehydratase / histidinol-phosphatase: hisB (FSB73_16900).
Step 7: 3-(Imidazol-4-yl)-2-oxopropyl phosphate => L-Histidinol phosphate. L-Histidinol phosphate + 2-Oxoglutarate <=> 3-(Imidazol-4-yl)-2-oxopropyl phosphate + L-Glutamate (R03243, EC 2.6.1.9). Catalysed by histidinol-phosphate aminotransferase: hisC (FSB73_16915).
Step 8: L-Histidinol phosphate => L-Histidinol. L-Histidinol phosphate + H2O <=> L-Histidinol + Orthophosphate (R03013, EC 3.1.3.15). Catalysed by imidazoleglycerol-phosphate dehydratase / histidinol-phosphatase: hisB.
Step 9: L-Histidinol => L-Histidinal. L-Histidinol + NAD+ <=> L-Histidinal + NADH + H+ (R03012, EC 1.1.1.23). Catalysed by histidinol dehydrogenase: hisD (FSB73_16920).
Step 10: L-Histidinal => L-Histidine. L-Histidinal + H2O + NAD+ <=> L-Histidine + NADH + H+ (R01163, EC 1.1.1.23). Catalysed by histidinol dehydrogenase: hisD.

[Phenylalanine biosynthesis, chorismate => phenylpyruvate => phenylalanine (module M00024, partly present)]
Step 1: Chorismate <=> Prephenate (R01715, EC 5.4.99.5). Catalysed by chorismate mutase: FSB73_15365.
Step 2: Prephenate => Phenylpyruvate. Prephenate <=> Phenylpyruvate + H2O + CO2 (R01373, EC 4.2.1.51). Catalysed by prephenate dehydratase: FSB73_15345.
Step 3: Phenylpyruvate => L-Phenylalanine. L-Phenylalanine + 2-Oxoglutarate <=> Phenylpyruvate + L-Glutamate (R00694, EC 2.6.1.1, 2.6.1.9). Catalysed by aspartate aminotransferase: FSB73_08315; histidinol-phosphate aminotransferase: hisC.

[Ornithine biosynthesis, glutamate => ornithine (module M00028, partly present)]
Step 1: L-Glutamate => N-Acetyl-L-glutamate. Reaction R00259. No gene is listed for this step.
Step 2: N-Acetyl-L-glutamate => N-Acetyl-L-glutamate 5-phosphate. ATP + N-Acetyl-L-glutamate <=> ADP + N-Acetyl-L-glutamate 5-phosphate (R02649, EC 2.7.2.8). Catalysed by acetylglutamate kinase: argB (FSB73_03460).
Step 3: N-Acetyl-L-glutamate 5-phosphate => N-Acetyl-L-glutamate 5-semialdehyde. N-Acetyl-L-glutamate 5-semialdehyde + Orthophosphate + NADP+ <=> N-Acetyl-L-glutamate 5-phosphate + NADPH + H+ (R03443, EC 1.2.1.38). Catalysed by N-acetyl-gamma-glutamyl-phosphate reductase: FSB73_03475.
Step 4: N-Acetyl-L-glutamate 5-semialdehyde => N-Acetylornithine. Reaction R02283. No gene is listed for this step.
Step 5: N-Acetylornithine => L-Ornithine. N-Acetylornithine + H2O <=> Acetate + L-Ornithine (R00669, EC 3.5.1.16). Catalysed by acetylornithine deacetylase: FSB73_03455.

[Isoleucine biosynthesis, pyruvate => 2-oxobutanoate (module M00535, partly present)]
Step 1: Pyruvate => (R)-2-Methylmalate. Reaction R07399. No gene is listed for this step.
Step 2: (R)-2-Methylmalate => 2-Methylmaleate. (R)-2-Methylmalate <=> 2-Methylmaleate + H2O (R03896, EC 4.2.1.35). Catalysed by 3-isopropylmalate/(R)-2-methylmalate dehydratase large subunit: leuC (FSB73_17405); 3-isopropylmalate/(R)-2-methylmalate dehydratase small subunit: leuD (FSB73_17410).
Step 3: 2-Methylmaleate => D-erythro-3-Methylmalate. 2-Methylmaleate + H2O <=> D-erythro-3-Methylmalate (R03898, EC 4.2.1.35). Catalysed by 3-isopropylmalate/(R)-2-methylmalate dehydratase large subunit: leuC; 3-isopropylmalate/(R)-2-methylmalate dehydratase small subunit: leuD.
Step 4: D-erythro-3-Methylmalate => 2-Oxobutanoate. 2-Oxobutanoate + CO2 + NADH + H+ <=> D-erythro-3-Methylmalate + NAD+ (R00994, EC 1.1.1.85). Catalysed by 3-isopropylmalate dehydrogenase: leuB (FSB73_17425).

[Formaldehyde assimilation, ribulose monophosphate pathway (module M00345, partly present)]
Step 1: D-Ribulose 5-phosphate + Formaldehyde <=> D-arabino-Hex-3-ulose 6-phosphate. Reaction R05338. No gene is listed for this step.
Step 2: D-arabino-Hex-3-ulose 6-phosphate <=> D-Fructose 6-phosphate. Reaction R05339. No gene is listed for this step.
Step 3: D-Fructose 6-phosphate <=> D-Fructose 1,6-bisphosphate. ATP + D-Fructose 6-phosphate <=> ADP + D-Fructose 1,6-bisphosphate (R00756, EC 2.7.1.11). Catalysed by 6-phosphofructokinase 1: pfkA (FSB73_14100).
Step 4: D-Fructose 1,6-bisphosphate <=> D-Glyceraldehyde 3-phosphate. D-Fructose 1,6-bisphosphate <=> Glycerone phosphate + D-Glyceraldehyde 3-phosphate (R01068, EC 4.1.2.13). Catalysed by fructose-bisphosphate aldolase, class II: fbaA (FSB73_17205).

[Further reactions]
- 2,3,4,5-Tetrahydrodipicolinate => N-Succinyl-2-L-amino-6-oxoheptanedioate. Succinyl-CoA + 2,3,4,5-Tetrahydrodipicolinate + H2O <=> CoA + N-Succinyl-2-L-amino-6-oxoheptanedioate (R04365, EC 2.3.1.117). Catalysed by 2,3,4,5-tetrahydropyridine-2,6-dicarboxylate N-succinyltransferase: FSB73_13880.
- N-Acetyl-L-citrulline => L-Citrulline. N-Acetyl-L-citrulline + H2O <=> Acetate + L-Citrulline (R09107, EC 3.5.1.16). Catalysed by acetylornithine deacetylase: FSB73_03455.
- L-Citrulline + L-Aspartate => N-(L-Arginino)succinate. ATP + L-Citrulline + L-Aspartate <=> AMP + Diphosphate + N-(L-Arginino)succinate (R01954, EC 6.3.4.5). Catalysed by argininosuccinate synthase: FSB73_03480.
- 2-Dehydro-3-deoxy-D-arabino-heptonate 7-phosphate => 3-Dehydroquinate. 2-Dehydro-3-deoxy-D-arabino-heptonate 7-phosphate <=> 3-Dehydroquinate + Orthophosphate (R03083, EC 4.2.3.4). Catalysed by 3-dehydroquinate synthase: aroB (FSB73_15370).
- 3-Dehydroquinate => 3-Dehydroshikimate. 3-Dehydroquinate <=> 3-Dehydroshikimate + H2O (R03084, EC 4.2.1.10). Catalysed by 3-dehydroquinate dehydratase II: FSB73_03965.
- Shikimate => Shikimate 3-phosphate. ATP + Shikimate <=> ADP + Shikimate 3-phosphate (R02412, EC 2.7.1.71). Catalysed by shikimate kinase: FSB73_10205.
- Shikimate 3-phosphate => 5-O-(1-Carboxyvinyl)-3-phosphoshikimate. Phosphoenolpyruvate + Shikimate 3-phosphate <=> Orthophosphate + 5-O-(1-Carboxyvinyl)-3-phosphoshikimate (R03460, EC 2.5.1.19). Catalysed by 3-phosphoshikimate 1-carboxyvinyltransferase: aroA (FSB73_15375).
- L-Threonine => 2-Oxobutanoate. L-Threonine <=> 2-Oxobutanoate + Ammonia (R00996, EC 4.3.1.19). Catalysed by threonine dehydratase: ilvA (FSB73_17455).
- (S)-1-Pyrroline-5-carboxylate => L-Proline. L-Proline + NADP+ <=> (S)-1-Pyrroline-5-carboxylate + NADPH + H+ (R01251, EC 1.5.1.2). Catalysed by pyrroline-5-carboxylate reductase: proC (FSB73_10820).
- 3-Phospho-D-glycerate <=> 3-Phosphonooxypyruvate. 3-Phospho-D-glycerate + NAD+ <=> 3-Phosphonooxypyruvate + NADH + H+ (R01513, EC 1.1.1.95). Catalysed by D-3-phosphoglycerate dehydrogenase / 2-oxoglutarate reductase: FSB73_08675, FSB73_15185.
- 3-(4-Hydroxyphenyl)pyruvate => L-Tyrosine. L-Tyrosine + 2-Oxoglutarate <=> 3-(4-Hydroxyphenyl)pyruvate + L-Glutamate (R00734, EC 2.6.1.1, 2.6.1.9). Catalysed by aspartate aminotransferase: FSB73_08315; histidinol-phosphate aminotransferase: hisC.
- L-Arogenate => L-Phenylalanine. L-Arogenate <=> L-Phenylalanine + H2O + CO2 (R00691, EC 4.2.1.51). Catalysed by prephenate dehydratase: FSB73_15345.
- L-Serine => O-Acetyl-L-serine. L-Serine + Acetyl-CoA <=> O-Acetyl-L-serine + CoA (R00586, EC 2.3.1.30). Catalysed by serine O-acetyltransferase: FSB73_22100.
- L-Serine + L-Homocysteine => L-Cystathionine. L-Serine + L-Homocysteine <=> L-Cystathionine + H2O (R01290, EC 4.2.1.22). Catalysed by cystathionine beta-synthase: FSB73_15895.
- D-Ribose 5-phosphate => 5-Phospho-alpha-D-ribose 1-diphosphate. ATP + D-Ribose 5-phosphate <=> AMP + 5-Phospho-alpha-D-ribose 1-diphosphate (R01049, EC 2.7.6.1). Catalysed by ribose-phosphate pyrophosphokinase: FSB73_12095.
- 3-Methyl-2-oxobutanoic acid => alpha-Isopropylmalate. alpha-Isopropylmalate + CoA <=> Acetyl-CoA + 3-Methyl-2-oxobutanoic acid + H2O (R01213, EC 2.3.3.13). Catalysed by 2-isopropylmalate synthase: FSB73_17400.
- alpha-Isopropylmalate => (2R,3S)-3-Isopropylmalate. (2R,3S)-3-Isopropylmalate <=> alpha-Isopropylmalate (R10170, EC 4.2.1.33). Catalysed by 3-isopropylmalate/(R)-2-methylmalate dehydratase large subunit: leuC; 3-isopropylmalate/(R)-2-methylmalate dehydratase small subunit: leuD.
- (2R,3S)-3-Isopropylmalate => 4-Methyl-2-oxopentanoate. (2R,3S)-3-Isopropylmalate + NAD+ <=> 4-Methyl-2-oxopentanoate + CO2 + NADH + H+ (R10052, EC 1.1.1.85). Catalysed by 3-isopropylmalate dehydrogenase: leuB.
- L-Aspartate <=> Oxaloacetate. L-Aspartate + 2-Oxoglutarate <=> Oxaloacetate + L-Glutamate (R00355, EC 2.6.1.1). Catalysed by aspartate aminotransferase: FSB73_08315.
- L-Glutamate => L-Glutamine. ATP + L-Glutamate + Ammonia <=> ADP + Orthophosphate + L-Glutamine (R00253, EC 6.3.1.2). Catalysed by glutamine synthetase: FSB73_08665.
- L-Glutamine => L-Glutamate. 2 L-Glutamate + NADP+ <=> L-Glutamine + 2-Oxoglutarate + NADPH + H+ (R00114, EC 1.4.1.13). Catalysed by glutamate synthase (NADPH) large chain: gltB (FSB73_16605); glutamate synthase (NADPH) small chain: FSB73_16600.
- Glycine <=> L-Serine. 5,10-Methylenetetrahydrofolate + Glycine + H2O <=> Tetrahydrofolate + L-Serine (R00945, EC 2.1.2.1). Catalysed by glycine hydroxymethyltransferase: FSB73_12675.
- L-Serine => Pyruvate. L-Serine <=> Pyruvate + Ammonia (R00220, EC 4.3.1.17, 4.3.1.19). Catalysed by L-serine dehydratase: FSB73_08325; threonine dehydratase: ilvA.
- (S)-1-Pyrroline-5-carboxylate => L-Proline. L-Proline + NAD+ <=> (S)-1-Pyrroline-5-carboxylate + NADH + H+ (R01248, EC 1.5.1.2). Catalysed by pyrroline-5-carboxylate reductase: proC.
- L-Phenylalanine => L-Tyrosine. Tetrahydrobiopterin + L-Phenylalanine + Oxygen <=> Dihydrobiopterin + L-Tyrosine + H2O (R01795, EC 1.14.16.1). Catalysed by phenylalanine-4-hydroxylase: FSB73_11340.
- L-Histidinol => L-Histidine. L-Histidinol + 2 NAD+ + H2O <=> L-Histidine + 2 NADH + 2 H+ (R01158, EC 1.1.1.23). Catalysed by histidinol dehydrogenase: hisD.
- L-Leucine <=> 4-Methyl-2-oxopentanoate. L-Leucine + 2-Oxoglutarate <=> 4-Methyl-2-oxopentanoate + L-Glutamate (R01090, EC 2.6.1.42). Catalysed by branched-chain amino acid aminotransferase: FSB73_15865.

[Modules complete in this genome]
- Valine/isoleucine biosynthesis, pyruvate => valine / 2-oxobutanoate => isoleucine (M00019)
- Citrate cycle, first carbon oxidation, oxaloacetate => 2-oxoglutarate (M00010)
- Glycolysis, core module involving three-carbon compounds (M00002)
- PRPP biosynthesis, ribose-5P => PRPP (M00005)
- Pentose phosphate pathway, non-oxidative phase, fructose-6P => ribose-5P (M00007)
- Threonine biosynthesis, aspartate => homoserine => threonine (M00018)
- Isoleucine biosynthesis, threonine => 2-oxobutanoate => isoleucine (M00570)
- Leucine biosynthesis, 2-oxoisovalerate => 2-oxoisocaproate (M00432)
